1630135.4 (emmamglass/ProbioticsAndWomensHealth): Chlorocyclohexane and chlorobenzene degradation
Organism: Dermabacter vaginalis
6 reactions and 3 genes.
The model file names no subsystems; reactions are grouped by the subsystem or pathway that their identifiers have in BiGG, VMH, KEGG or MetaCyc, so a group may be only a fragment of its pathway.
The model names genes by KEGG entries, such as dein:DAAJ005_16985. These are probably homologs, not this organism's own genes.

- trans-4-Carboxymethylenebut-2-en-4-olide + H2O <-> Maleylacetate + H+ in the cytosol. 4-carboxymethylenebut-2-en-4-olide lactonohydrolase (EC 3.1.1.45), encoded by dein:DAAJ005_16985 or iod:EJO50_03545.
- 4-Carboxymethylenebut-2-en-4-olide + H2O <-> H+ + Maleylacetate in the cytosol. 4-Carboxymethylenebut-2-en-4-olide lactonohydrolase (EC 3.1.1.45), encoded by dein:DAAJ005_16985 or iod:EJO50_03545.
- 2,5-Dichloro-carboxymethylenebut-2-en-4-olide + H2O -> 2,5-Dichloro-4-oxohex-2-enedioate + H+ in the cytosol. 4-carboxymethylenebut-2-en-4-olide lactonohydrolase (EC 3.1.1.45), encoded by dein:DAAJ005_16985 or iod:EJO50_03545.
- 2,3,5-Trichlorodienelactone + H2O -> 2,3,5-Trichloromaleylacetate + H+ in the cytosol. 2,3,5-trichlorodienelactone lactonohydrolase (EC 3.1.1.45), encoded by dein:DAAJ005_16985 or iod:EJO50_03545.
- Protoanemonin + H2O <-> cis-Acetylacrylate + H+ in the cytosol. Protoanemonin lactonohydrolase (EC 3.1.1.45), encoded by dein:DAAJ005_16985 or iod:EJO50_03545.
- H2O + Chloroacetic acid <-> Cl- + H+ + Glycolate in the cytosol. Chloroacetic acid halidohydrolase (EC 3.8.1.2, 3.8.1.3), encoded by lmoi:VV02_14065.